Purine metabolism (AlexandruMihai18/Cellular-Signaling-Benchmark): genome-scale metabolic model of an organism or community that the file does not name
File rn00230.xml in the GitHub repository AlexandruMihai18/Cellular-Signaling-Benchmark.
Model of “Purine metabolism”
KGML comment: “Creation date: Dec 6, 2024 11:47:21 +0900 (GMT+9)” KGML version was: 0.72
This model has been automatically generated by KEGGtranslatorV2.5 (KEGGtranslator: visualizing and converting the KEGG PATHWAY database to various formats. Wrzodek C, Dräger A, Zell A. Bioinformatics. 2011, 27:2314-2315) using information coming from the KEGG PATHWAY Database ( original pathway).

The model has 149 reactions, 110 metabolites and 0 genes. Metabolites by compartment: purine metabolism 110.
The model file names no subsystems; reactions are grouped by the subsystem or pathway that their identifiers have in BiGG, VMH, KEGG or MetaCyc, so a group may be only a fragment of its pathway.

Subsystems (reactions, genes):
- Purine metabolism: 131, 0
- Reactions with no subsystem: 15, 0
- Pentose phosphate pathway: 2, 0
- superpathway of purine nucleotides de novo biosynthesis II: 1, 0